AGORA2 Delftia acidovorans CCUG 274B: NAD metabolism
Organism: Delftia acidovorans CCUG 274B
19 reactions and 33 genes.

1. L-aspartate oxidase, EC 1.4.3.16
   L-aspartate + H2O + O2 -> Hydrogen peroxide + Ammonium + Oxaloacetate  (cytosol)
   Genes: WP_016449013.1 or HMPREF9701_RS10055
   MetaNetX MNXR81763

2. L-aspartate oxidase, EC 1.4.3.16
   L-aspartate + Fumarate -> H+ + Iminoaspartate + Succinate  (cytosol)

3. quinolinate synthase, EC 4.1.99.-
   Dihydroxyacetone phosphate + Iminoaspartate -> 2 H2O + phosphate + quinolinate(2-)  (cytosol)
   Genes: 883101.3.4424.peg
   MetaNetX MNXR84092

4. Nicotinate-Nucleotide Diphosphorylase (Carboxylating), EC 2.4.2.19
   2 H+ + 5-Phospho-alpha-D-ribose 1-diphosphate + quinolinate(2-) -> CO2 + Nicotinate D-ribonucleotide + Diphosphate  (cytosol)
   Genes: 883101.3.3233.peg
   Rhea 12736; KEGG R03348; MetaNetX MNXR101980

5. Nicotinate-Nucleotide Adenylyltransferase, EC 2.7.7.1, 2.7.7.18
   ATP + H+ + Nicotinate D-ribonucleotide -> Deamino-NAD+ + Diphosphate  (cytosol)
   Rhea 22863; KEGG R03005; MetaNetX MNXR101978

6. NAD synthase (nh3), EC 6.3.1.5, 6.3.5.1
   ATP + Deamino-NAD+ + Ammonium -> AMP + H+ + NAD+ + Diphosphate  (cytosol)
   Genes: 883101.3.2650.peg or 883101.3.561.peg
   Rhea 21191; KEGG R00189; MetaNetX MNXR101897

7. NAD Synthase (Glutamine-Hydrolysing), EC 6.3.5.1
   ATP + Deamino-NAD+ + L-glutamine + H2O -> AMP + L-glutamate + H+ + NAD+ + Diphosphate  (cytosol)
   Genes: (HMPREF9701_RS30440 or HMPREF9701_RS10390) or WP_016450770.1
   Rhea 24387; KEGG R00257; MetaNetX MNXR97678

8. Nicotinate-nucleotide dimethylbenzimidazole phosphoribosyltransferase, EC 2.4.2.21
   5,6-Dimethylbenzimidazole + Nicotinate D-ribonucleotide -> N1-(5-Phospho-alpha-D-ribosyl)-5,6-dimethylbenzimidazole + H+ + Nicotinate  (cytosol)
   Genes: HMPREF9701_RS01415 or WP_016445237.1
   MetaNetX MNXR3837

9. NAPRTase, EC 2.4.2.11
   H+ + Nicotinate + 5-Phospho-alpha-D-ribose 1-diphosphate -> Nicotinate D-ribonucleotide + Diphosphate  (cytosol)
   Genes: HMPREF9701_RS10395 or WP_012207404.1 or WP_012206807.1 or WP_016450490.1 or HMPREF9701_RS23160
   MetaNetX MNXR101910

10. Nicotinate D-Ribonucleotide Phosphohydrolase, EC 3.1.3.-, 3.1.3.5
   H2O + Nicotinate D-ribonucleotide -> Nicotinate D-ribonucleoside + phosphate  (cytosol)
   Genes: HMPREF9701_RS08690 or WP_016448743.1 or HMPREF9701_RS08585 or HMPREF9701_RS14805
   Rhea 30938; KEGG R03346; MetaNetX MNXR102027

11. Nicotinamide-D-Ribonucleotide Amidohydrolase, EC 3.5.1.42
   H2O + NMN <-> Ammonium + Nicotinate D-ribonucleotide  (cytosol)
   Genes: HMPREF9701_RS16900 or HMPREF9701_RS17410 or HMPREF9701_RS02760
   MetaNetX MNXR83456

12. L-aspartate oxidase, EC 1.4.3.16
   L-aspartate + O2 -> Hydrogen peroxide + H+ + Iminoaspartate  (cytosol)
   Genes: 883101.3.4425.peg
   MetaNetX MNXR81767

13. NAD Kinase, EC 2.7.1.23
   ATP + NAD+ -> ADP + H+ + NADP+  (cytosol)
   Genes: HMPREF9701_RS11520
   Rhea 18632; KEGG R00104; MetaNetX MNXR101882

14. NAD kinase (dTTP), EC 2.7.1.23
   dTTP + NAD+ -> dTDP + H+ + NADP+  (cytosol)
   Genes: HMPREF9701_RS11520
   MetaNetX MNXR94325

15. NADP phosphatase, EC 3.1.3.-, 3.1.3.1, 3.1.3.2
   H2O + NADP+ -> NAD+ + phosphate  (cytosol)
   Genes: WP_016448413.1

16. nicotinamide-nucleotide adenylyltransferase, EC 2.7.7.1, 2.7.7.18
   ATP + H+ + NMN -> NAD+ + Diphosphate  (cytosol)
   Genes: HMPREF9701_RS10385
   Rhea 21363; KEGG R00137; MetaNetX MNXR95841

17. NMN phosphatase, EC 3.1.3.2
   ADP + H+ + NMN -> ATP + N-Ribosylnicotinamide  (cytosol)
   Genes: HMPREF9701_RS11715
   MetaNetX MNXR4644

18. nicotinamidase, EC 3.5.1.19
   H2O + Nicotinamide -> Nicotinate + Ammonium  (cytosol)
   Genes: HMPREF9701_RS10400
   MetaNetX MNXR83458

19. NAD(P) transhydrogenase (B-specific), EC 1.6.1.1
   NAD+ + NADPH <-> NADH + NADP+  (cytosol)
   Genes: (HMPREF9701_RS07690 or HMPREF9701_RS07685) or (WP_016448565.1 or HMPREF9701_RS07680)
   MetaNetX MNXR3771

Genes: WP_016449013.1, HMPREF9701_RS10055, 883101.3.4425.peg, HMPREF9701_RS11520, WP_016448413.1, 883101.3.2650.peg, 883101.3.561.peg, HMPREF9701_RS30440, HMPREF9701_RS10390, WP_016450770.1, HMPREF9701_RS10395, WP_012207404.1, WP_012206807.1, WP_016450490.1, HMPREF9701_RS23160, HMPREF9701_RS10385, HMPREF9701_RS11715, HMPREF9701_RS10400, HMPREF9701_RS01415, WP_016445237.1, 883101.3.3233.peg, HMPREF9701_RS08690, WP_016448743.1, HMPREF9701_RS08585, HMPREF9701_RS14805, 883101.3.4424.peg, HMPREF9701_RS07690, HMPREF9701_RS07685, WP_016448565.1, HMPREF9701_RS07680, HMPREF9701_RS16900, HMPREF9701_RS17410, HMPREF9701_RS02760